filtered-Reactions.tbl (DriesClose/Validation-PaRMMoSaHN): N-acetylneuraminate and N-acetylmannosamine degradation II
Organism: an organism or community that the file does not name
3 reactions and 1 gene.

1. N-acetyl-D-glucosamine 2-epimerase (rxn00897_c0), EC 5.1.3.8
   N-Acetyl-D-glucosamine <-> N-Acetyl-D-mannosamine  (cytosol)
   Genes: EGBHEG_21470
   KEGG R01207; MetaNetX MNXR95247

2. N-acetyl-D-glucosamine 2-epimerase (rxn15161_c0), EC 5.1.3.8
   N-Acetyl-beta-D-glucosamine <-> N-Acetyl-D-mannosamine  (cytosol)
   Genes: EGBHEG_21470

3. N-Acyl-D-glucosamine 2-epimerase (rxn06208_c0), EC 5.1.3.8
   N-Acyl-D-glucosamine <-> N-Acyl-D-mannosamine  (cytosol)
   Genes: EGBHEG_21470
   KEGG R02652; MetaNetX MNXR107644